# Carbapenem biosynthesis - Citrobacter sp. CRE-46
KEGG pathway cie00332
Organism: Citrobacter sp. CRE-46 (Prokaryotes > Bacteria > Enterobacteria > Citrobacter)
The steps and any description are KEGG's general ones. This genome's genes are matched to them by orthology.
Only part of this genome's gene assignments is listed here.
Class: Metabolism > Biosynthesis of other secondary metabolites

Reactions
L-Glutamate => L-Glutamyl 5-phosphate. ATP + L-Glutamate <=> ADP + L-Glutamyl 5-phosphate (R00239, EC 2.7.2.11). Catalysed by glutamate 5-kinase: AN232_25010.
L-Glutamyl 5-phosphate => L-Glutamate 5-semialdehyde. L-Glutamate 5-semialdehyde + Orthophosphate + NADP+ <=> L-Glutamyl 5-phosphate + NADPH + H+ (R03313, EC 1.2.1.41). Catalysed by glutamate-5-semialdehyde dehydrogenase: proA (AN232_25005).
